A KEGG organism pathway
Organism: Blautia liquoris (Prokaryotes > Bacteria > Clostridia > Blautia)
Derived from the reference map by orthology, which does not show that the pathway is active here.
Only part of this genome's gene assignments is listed here. (part 2 of 2)

Further reactions
  Anthraniloyl-CoA <=> 2-Methylquinolin-4-ol. Anthraniloyl-CoA + 2 Malonyl-CoA <=> 2-Methylquinolin-4-ol + 3 CO2 + 3 CoA (R12049, EC 2.3.1.-). Catalysed by acyl carrier protein: INP51_00170.
  Indoleglycerol phosphate <=> Indole. Indoleglycerol phosphate <=> Indole + D-Glyceraldehyde 3-phosphate (R02340, EC 4.2.1.20). Catalysed by tryptophan synthase beta chain: trpB.
  2-Dehydro-3-deoxy-D-arabino-heptonate 7-phosphate <=> 3-Dehydroquinate. 2-Dehydro-3-deoxy-D-arabino-heptonate 7-phosphate <=> 3-Dehydroquinate + Orthophosphate (R03083, EC 4.2.3.4). Catalysed by 3-dehydroquinate synthase: aroB (INP51_07245).
  3-Dehydroquinate <=> 3-Dehydroshikimate. 3-Dehydroquinate <=> 3-Dehydroshikimate + H2O (R03084, EC 4.2.1.10). Catalysed by 3-dehydroquinate dehydratase I: aroD (INP51_04590).
  Shikimate 3-phosphate <=> 5-O-(1-Carboxyvinyl)-3-phosphoshikimate. Phosphoenolpyruvate + Shikimate 3-phosphate <=> Orthophosphate + 5-O-(1-Carboxyvinyl)-3-phosphoshikimate (R03460, EC 2.5.1.19). Catalysed by 3-phosphoshikimate 1-carboxyvinyltransferase: aroA (INP51_06660).
  5-O-(1-Carboxyvinyl)-3-phosphoshikimate <=> Chorismate. 5-O-(1-Carboxyvinyl)-3-phosphoshikimate <=> Chorismate + Orthophosphate (R01714, EC 4.2.3.5). Catalysed by chorismate synthase: aroC (INP51_03460).
  Citrate <=> cis-Aconitate. Citrate <=> cis-Aconitate + H2O (R01325, EC 4.2.1.3). Catalysed by aconitate hydratase A / 2-methylisocitrate dehydratase: acnA (INP51_02650).
  cis-Aconitate <=> Isocitrate. Isocitrate <=> cis-Aconitate + H2O (R01900, EC 4.2.1.3). Catalysed by aconitate hydratase A / 2-methylisocitrate dehydratase: acnA.
  L-Glutamine <=> Carbamoyl phosphate. 2 ATP + L-Glutamine + HCO3- + H2O <=> 2 ADP + Orthophosphate + L-Glutamate + Carbamoyl phosphate (R00575, EC 6.3.5.5). Catalysed by carbamoyl-phosphate synthase large subunit: carB (INP51_03960).
  Carbamoyl phosphate <=> L-Citrulline. Carbamoyl phosphate + L-Ornithine <=> Orthophosphate + L-Citrulline (R01398, EC 2.1.3.3). Catalysed by ornithine carbamoyltransferase: argF (INP51_15355).
  N-(L-Arginino)succinate <=> L-Arginine. N-(L-Arginino)succinate <=> Fumarate + L-Arginine (R01086, EC 4.3.2.1). Catalysed by argininosuccinate lyase: argH (INP51_07960).
  Chorismate <=> Prephenate (R01715, EC 5.4.99.5). Catalysed by chorismate mutase / prephenate dehydratase: pheA (INP51_09195).
  Prephenate <=> Phenylpyruvate. Prephenate <=> Phenylpyruvate + H2O + CO2 (R01373, EC 4.2.1.51). Catalysed by chorismate mutase / prephenate dehydratase: pheA.
  L-Arogenate <=> L-Phenylalanine. L-Arogenate <=> L-Phenylalanine + H2O + CO2 (R00691, EC 4.2.1.51). Catalysed by chorismate mutase / prephenate dehydratase: pheA.
  L-Glutamate + L-Cysteine => gamma-L-Glutamyl-L-cysteine. ATP + L-Glutamate + L-Cysteine <=> ADP + Orthophosphate + gamma-L-Glutamyl-L-cysteine (R00894, EC 6.3.2.2). Catalysed by glutamate---cysteine ligase: INP51_08165.
  trans,trans-Farnesyl diphosphate <=> di-trans,poly-cis-Undecaprenyl diphosphate. trans,trans-Farnesyl diphosphate + 8 Isopentenyl diphosphate <=> di-trans,poly-cis-Undecaprenyl diphosphate + 8 Diphosphate (R06447, EC 2.5.1.31). Catalysed by undecaprenyl diphosphate synthase: INP51_09275.
  Acyl-carrier protein + Malonyl-CoA <=> Malonyl-[acyl-carrier protein]. Malonyl-CoA + Acyl-carrier protein <=> CoA + Malonyl-[acyl-carrier protein] (R01626, EC 2.3.1.39). Catalysed by [acyl-carrier-protein] S-malonyltransferase: fabD (INP51_00180).
  Acetyl-CoA <=> Malonyl-CoA. ATP + Acetyl-CoA + HCO3- <=> ADP + Orthophosphate + Malonyl-CoA (R00742, EC 6.4.1.2). Catalysed by acetyl-CoA carboxylase biotin carboxyl carrier protein: accB (INP51_00195).
  cis-beta-D-Glucosyl-2-hydroxycinnamate <=> cis-2-Hydroxycinnamate. cis-beta-D-Glucosyl-2-hydroxycinnamate + H2O <=> cis-2-Hydroxycinnamate + D-Glucose (R04998, EC 3.2.1.21). Catalysed by beta-glucosidase: INP51_03125, INP51_07305, INP51_10420, INP51_11970.
  Malonyl-CoA <=> Dodecanoyl-[acyl-carrier protein]. Malonyl-CoA + Acetyl-CoA <=> Dodecanoyl-[acyl-carrier protein] (R11671). Catalysed by 3-oxoacyl-[acyl-carrier protein] reductase: INP51_11395; [acyl-carrier-protein] S-malonyltransferase: fabD.
  Oxaloacetate <=> Phosphoenolpyruvate. ATP + Oxaloacetate <=> ADP + Phosphoenolpyruvate + CO2 (R00341, EC 4.1.1.49). Catalysed by phosphoenolpyruvate carboxykinase (ATP): pckA (INP51_07880).
  Phosphoenolpyruvate + Glycerone <=> Pyruvate + Glycerone phosphate (R01012, EC 2.7.1.121). Catalysed by phosphoenolpyruvate---glycerone phosphotransferase subunit DhaK: dhaK (INP51_11405).
  Pyruvate <=> Phosphoenolpyruvate. ATP + Pyruvate <=> ADP + Phosphoenolpyruvate (R00200, EC 2.7.1.40). Catalysed by pyruvate kinase: pyk (INP51_03475).
  Pyruvate <=> Acetyl-CoA. Pyruvate + CoA + NAD+ <=> Acetyl-CoA + CO2 + NADH + H+ (R00209, EC 1.2.1.104). Catalysed by dihydrolipoyl dehydrogenase: lpdA.
  Pyruvate <=> Acetyl-CoA. 2 Reduced ferredoxin + Acetyl-CoA + CO2 + 2 H+ <=> 2 Oxidized ferredoxin + Pyruvate + CoA (R01196, EC 1.2.7.1, 1.2.7.11). Catalysed by 2-oxoglutarate/2-oxoacid ferredoxin oxidoreductase subunit alpha: vorB (INP51_10075); 2-oxoglutarate/2-oxoacid ferredoxin oxidoreductase subunit beta: INP51_10070; pyruvate-ferredoxin/flavodoxin oxidoreductase: nifJ (INP51_14290).
  Dimethylallyl diphosphate <=> tRNA containing 6-isopentenyladenosine. Dimethylallyl diphosphate + tRNA adenine <=> Diphosphate + tRNA containing 6-isopentenyladenosine (R01122, EC 2.5.1.75). Catalysed by tRNA dimethylallyltransferase: miaA (INP51_07145).
  2-Oxoglutarate <=> Succinyl-CoA. 2 Reduced ferredoxin + Succinyl-CoA + CO2 + 2 H+ <=> 2 Oxidized ferredoxin + 2-Oxoglutarate + CoA (R01197, EC 1.2.7.11, 1.2.7.3). Catalysed by 2-oxoglutarate/2-oxoacid ferredoxin oxidoreductase subunit alpha: vorB; 2-oxoglutarate/2-oxoacid ferredoxin oxidoreductase subunit beta: INP51_10070.
  2-Oxoglutarate <=> Succinyl-CoA. 2-Oxoglutarate + CoA + NAD+ <=> Succinyl-CoA + CO2 + NADH + H+ (R08549, EC 1.2.1.105). Catalysed by dihydrolipoyl dehydrogenase: lpdA.
  L-Glutamate <=> L-Glutamyl 5-phosphate. ATP + L-Glutamate <=> ADP + L-Glutamyl 5-phosphate (R00239, EC 2.7.2.11). Catalysed by glutamate 5-kinase: proB (INP51_06915).
  L-Glutamate <=> N-Acetyl-L-glutamate. Acetyl-CoA + L-Glutamate <=> CoA + N-Acetyl-L-glutamate (R00259, EC 2.3.1.1). Catalysed by glutamate N-acetyltransferase / amino-acid N-acetyltransferase: argJ (INP51_10015).
  N-Acetyl-L-glutamate <=> N-Acetyl-L-glutamate 5-phosphate. ATP + N-Acetyl-L-glutamate <=> ADP + N-Acetyl-L-glutamate 5-phosphate (R02649, EC 2.7.2.8). Catalysed by acetylglutamate kinase: argB (INP51_10010).
  Uroporphyrinogen I <=> Coproporphyrinogen I. Uroporphyrinogen I <=> Coproporphyrinogen I + 4 CO2 (R04972, EC 4.1.1.37). Catalysed by uroporphyrinogen decarboxylase: INP51_11510.
  3-Phospho-D-glycerate <=> 3-Phosphonooxypyruvate. 3-Phospho-D-glycerate + NAD+ <=> 3-Phosphonooxypyruvate + NADH + H+ (R01513, EC 1.1.1.95). Catalysed by D-3-phosphoglycerate dehydrogenase / 2-oxoglutarate reductase: INP51_09770.
  L-Serine <=> Pyruvate. L-Serine <=> Pyruvate + Ammonia (R00220, EC 4.3.1.17, 4.3.1.19). Catalysed by L-serine dehydratase: sdaAA (INP51_10480), sdaAB (INP51_10485); threonine dehydratase: ilvA (INP51_06190).
  O-Phospho-L-serine <=> 3-Phosphonooxypyruvate. O-Phospho-L-serine + 2-Oxoglutarate <=> 3-Phosphonooxypyruvate + L-Glutamate (R04173, EC 2.6.1.52). Catalysed by phosphoserine aminotransferase: serC (INP51_09775).
  2-(2'-Methylthio)ethylmalic acid <=> 3-(2'-Methylthio)ethylmalic acid (R08620, EC 4.2.1.170). Catalysed by 3-isopropylmalate/(R)-2-methylmalate dehydratase large subunit: leuC.
  2-Phospho-D-glycerate <=> Phosphoenolpyruvate. 2-Phospho-D-glycerate <=> Phosphoenolpyruvate + H2O (R00658, EC 4.2.1.11). Catalysed by enolase 1/2/3: eno (INP51_07405), eno (INP51_07855).
  2-Phospho-D-glycerate <=> 3-Phospho-D-glycerate (R01518, EC 5.4.2.11, 5.4.2.12). Catalysed by 2,3-bisphosphoglycerate-dependent phosphoglycerate mutase: gpmA (INP51_14635); 2,3-bisphosphoglycerate-independent phosphoglycerate mutase: INP51_01465.
  Ammonia <=> Carbamoyl phosphate. ATP + Ammonia + HCO3- <=> ADP + Carbamoyl phosphate + H2O (R00150, EC 2.7.2.2). Catalysed by carbamate kinase: arcC (INP51_08125).
  Ammonia <=> L-Glutamine. L-Glutamine + H2O <=> L-Glutamate + Ammonia (R00256, EC 6.3.5.5). Catalysed by carbamoyl-phosphate synthase large subunit: carB.
  L-Proline <=> (S)-1-Pyrroline-5-carboxylate. L-Proline + NAD+ <=> (S)-1-Pyrroline-5-carboxylate + NADH + H+ (R01248, EC 1.5.1.2). Catalysed by pyrroline-5-carboxylate reductase: proC (INP51_00955).
  L-Proline <=> (S)-1-Pyrroline-5-carboxylate. L-Proline + NADP+ <=> (S)-1-Pyrroline-5-carboxylate + NADPH + H+ (R01251, EC 1.5.1.2). Catalysed by pyrroline-5-carboxylate reductase: proC.
  ATP + Glycerol <=> ADP + sn-Glycerol 3-phosphate (R00847, EC 2.7.1.30). Catalysed by glycerol kinase: glpK (INP51_04775), glpK (INP51_10275).
  ADP <=> ATP. ATP + H2O <=> ADP + Orthophosphate (R00086, EC 3.6.1.15). Catalysed by nucleoside-triphosphatase: INP51_10470.
  Phosphatidate <=> CDP-diacylglycerol. CTP + Phosphatidate <=> Diphosphate + CDP-diacylglycerol (R01799, EC 2.7.7.41). Catalysed by phosphatidate cytidylyltransferase: INP51_09270.
  1,2-Diacyl-sn-glycerol <=> Phosphatidate. ATP + 1,2-Diacyl-sn-glycerol <=> ADP + Phosphatidate (R02240, EC 2.7.1.107). Catalysed by diacylglycerol kinase (ATP): INP51_02135.
  D-Fructose 6-phosphate <=> D-Fructose 1,6-bisphosphate. ATP + D-Fructose 6-phosphate <=> ADP + D-Fructose 1,6-bisphosphate (R00756, EC 2.7.1.11). Catalysed by 6-phosphofructokinase 1: pfkA (INP51_15385); ATP-dependent phosphofructokinase / diphosphate-dependent phosphofructokinase: INP51_06200, INP51_07720.
  D-Fructose 1,6-bisphosphate <=> Glycerone phosphate + D-Glyceraldehyde 3-phosphate (R01068, EC 4.1.2.13). Catalysed by fructose-bisphosphate aldolase, class II: fba (INP51_02140).
  D-Glyceraldehyde 3-phosphate <=> 3-Phospho-D-glyceroyl phosphate. D-Glyceraldehyde 3-phosphate + Orthophosphate + NAD+ <=> 3-Phospho-D-glyceroyl phosphate + NADH + H+ (R01061, EC 1.2.1.12). Catalysed by glyceraldehyde 3-phosphate dehydrogenase (phosphorylating): gap (INP51_03420).
  D-Glyceraldehyde 3-phosphate + D-Fructose 6-phosphate <=> D-Erythrose 4-phosphate + D-Xylulose 5-phosphate. D-Fructose 6-phosphate + D-Glyceraldehyde 3-phosphate <=> D-Erythrose 4-phosphate + D-Xylulose 5-phosphate (R01067, EC 2.2.1.1). Catalysed by transketolase: INP51_04770.
  D-Glyceraldehyde 3-phosphate + Sedoheptulose 7-phosphate <=> D-Xylulose 5-phosphate + D-Ribose 5-phosphate. Sedoheptulose 7-phosphate + D-Glyceraldehyde 3-phosphate <=> D-Ribose 5-phosphate + D-Xylulose 5-phosphate (R01641, EC 2.2.1.1). Catalysed by transketolase: INP51_04770.
  D-Ribose 5-phosphate <=> D-Ribulose 5-phosphate (R01056, EC 5.3.1.6). Catalysed by ribose 5-phosphate isomerase B: INP51_02525.
  D-Glyceraldehyde 3-phosphate + Sedoheptulose 7-phosphate <=> D-Erythrose 4-phosphate + D-Fructose 6-phosphate. Sedoheptulose 7-phosphate + D-Glyceraldehyde 3-phosphate <=> D-Erythrose 4-phosphate + D-Fructose 6-phosphate (R08575, EC 2.2.1.2). Catalysed by transaldolase: fsa (INP51_10860), fsa (INP51_13430).
  D-Fructose 6-phosphate <=> D-Fructose 1,6-bisphosphate. Diphosphate + D-Fructose 6-phosphate <=> Orthophosphate + D-Fructose 1,6-bisphosphate (R00764, EC 2.7.1.90). Catalysed by ATP-dependent phosphofructokinase / diphosphate-dependent phosphofructokinase: INP51_06200, INP51_07720.
  2-Oxoadipate <=> Glutaryl-CoA. 2-Oxoadipate + CoA + NAD+ <=> Glutaryl-CoA + CO2 + NADH + H+ (R01933, EC 1.2.1.-). Catalysed by dihydrolipoyl dehydrogenase: lpdA.
  Indole <=> L-Tryptophan. L-Serine + Indole <=> L-Tryptophan + H2O (R00674, EC 4.2.1.20). Catalysed by tryptophan synthase beta chain: trpB.
  meso-2,6-Diaminoheptanedioate <=> L-2-Amino-6-oxoheptanedioate. meso-2,6-Diaminoheptanedioate + NADP+ + H2O <=> L-2-Amino-6-oxoheptanedioate + Ammonia + NADPH + H+ (R02755, EC 1.4.1.16). Catalysed by diaminopimelate dehydrogenase: INP51_08365.
  (S)-Malate <=> Fumarate. (S)-Malate <=> Fumarate + H2O (R01082, EC 4.2.1.2). Catalysed by fumarate hydratase, class II: fumC (INP51_05660).
  D-Glucose 1-phosphate <=> alpha-D-Glucose 6-phosphate (R00959, EC 5.4.2.2). Catalysed by phosphoglucomutase: INP51_04295.
  alpha-D-Glucose 6-phosphate <=> beta-D-Glucose 6-phosphate (R02739, EC 5.3.1.9). Catalysed by glucose-6-phosphate isomerase: INP51_00530.
  D-Glucono-1,5-lactone 6-phosphate <=> 6-Phospho-D-gluconate. D-Glucono-1,5-lactone 6-phosphate + H2O <=> 6-Phospho-D-gluconate (R02035, EC 3.1.1.31). Catalysed by 6-phosphogluconolactonase: INP51_03455.
  alpha-D-Glucose 6-phosphate <=> beta-D-Fructose 6-phosphate (R02740, EC 5.3.1.9). Catalysed by glucose-6-phosphate isomerase: INP51_00530.
  alpha-D-Glucose 6-phosphate <=> D-Fructose 6-phosphate (R13199, EC 5.3.1.9). Catalysed by glucose-6-phosphate isomerase: INP51_00530.
  D-Glucose 1-phosphate <=> D-Glucose 6-phosphate (R08639, EC 5.4.2.2). Catalysed by phosphoglucomutase: INP51_04295.
  D-Glucose 6-phosphate <=> D-Glucose. ATP + D-Glucose <=> ADP + D-Glucose 6-phosphate (R00299, EC 2.7.1.2). Catalysed by glucokinase: INP51_00840.
  D-Glucose 6-phosphate <=> D-Fructose 6-phosphate (R00771, EC 5.3.1.9). Catalysed by glucose-6-phosphate isomerase: INP51_00530.
  myo-Inositol <=> 2,4,6/3,5-Pentahydroxycyclohexanone. myo-Inositol + NAD+ <=> 2,4,6/3,5-Pentahydroxycyclohexanone + NADH + H+ (R01183, EC 1.1.1.18). Catalysed by myo-inositol 2-dehydrogenase / D-chiro-inositol 1-dehydrogenase: iolG (INP51_10140).
  Starch <=> D-Glucose 1-phosphate. Starch + Orthophosphate <=> Amylose + D-Glucose 1-phosphate (R02111, EC 2.4.1.1). Catalysed by glycogen phosphorylase: glgP (INP51_00950), INP51_15665; 4-alpha-glucanotransferase: malQ (INP51_00940).
  Starch <=> Maltose + Dextrin. Starch <=> Dextrin + Maltose (R02112, EC 3.2.1.133). Catalysed by cyclomaltodextrinase / maltogenic alpha-amylase / neopullulanase: INP51_07110.
  Maltodextrin <=> Maltose. Maltodextrin + H2O <=> Maltose (R11262, EC 3.2.1.133). Catalysed by cyclomaltodextrinase / maltogenic alpha-amylase / neopullulanase: INP51_07110.
  L-Homoserine <=> O-Succinyl-L-homoserine. Succinyl-CoA + L-Homoserine <=> CoA + O-Succinyl-L-homoserine (R01777, EC 2.3.1.46). Catalysed by homoserine O-succinyltransferase/O-acetyltransferase: metA (INP51_09485).
  L-Threonine <=> 2-Oxobutanoate. L-Threonine <=> 2-Oxobutanoate + Ammonia (R00996, EC 4.3.1.19). Catalysed by threonine dehydratase: ilvA.
  Aminofructose 6-phosphate <=> Iminoerythrose 4-phosphate. Aminofructose 6-phosphate + D-Ribose 5-phosphate <=> Iminoerythrose 4-phosphate + Sedoheptulose 7-phosphate (R06590, EC 2.2.1.1). Catalysed by transketolase: INP51_04770.
  IMP <=> Xanthosine 5'-phosphate. IMP + NAD+ + H2O <=> Xanthosine 5'-phosphate + NADH + H+ (R01130, EC 1.1.1.205). Catalysed by IMP dehydrogenase: guaB (INP51_02335).
  Xanthosine 5'-phosphate <=> Xanthine. Xanthosine 5'-phosphate + Diphosphate <=> Xanthine + 5-Phospho-alpha-D-ribose 1-diphosphate (R02142, EC 2.4.2.8). Catalysed by hypoxanthine phosphoribosyltransferase: hpt (INP51_04335).
  Sulfate <=> Adenylyl sulfate. ATP + Sulfate <=> Diphosphate + Adenylyl sulfate (R00529, EC 2.7.7.4). Catalysed by bifunctional enzyme CysN/CysC: INP51_13740; sulfate adenylyltransferase subunit 2: cysD (INP51_13745).
  L-Asparagine <=> L-Aspartate. ATP + L-Aspartate + L-Glutamine + H2O <=> AMP + Diphosphate + L-Asparagine + L-Glutamate (R00578, EC 6.3.5.4). Catalysed by asparagine synthase (glutamine-hydrolysing): asnB (INP51_03145).
  Ethanol <=> Acetaldehyde. Ethanol + NAD+ <=> Acetaldehyde + NADH + H+ (R00754, EC 1.1.1.1). Catalysed by acetaldehyde dehydrogenase / alcohol dehydrogenase: adhE (INP51_08760).
  beta-D-Glucose <=> beta-D-Glucose 6-phosphate. ATP + beta-D-Glucose <=> ADP + beta-D-Glucose 6-phosphate (R01600, EC 2.7.1.2). Catalysed by glucokinase: INP51_00840.
  alpha-D-Glucose <=> alpha-D-Glucose 6-phosphate. ATP + alpha-D-Glucose <=> ADP + alpha-D-Glucose 6-phosphate (R01786, EC 2.7.1.2). Catalysed by glucokinase: INP51_00840.
  N-Acetylornithine <=> N-Acetyl-L-glutamate 5-semialdehyde. N-Acetylornithine + 2-Oxoglutarate <=> N-Acetyl-L-glutamate 5-semialdehyde + L-Glutamate (R02283, EC 2.6.1.11). Catalysed by acetylornithine/N-succinyldiaminopimelate aminotransferase: INP51_10005.
  Prunasin <=> Mandelonitrile. Prunasin + H2O <=> Mandelonitrile + D-Glucose (R02558, EC 3.2.1.21). Catalysed by beta-glucosidase: INP51_03125, INP51_07305, INP51_10420, INP51_11970.
  Prunasin <=> Amygdalin. Prunasin + D-Glucose <=> Amygdalin + H2O (R02985, EC 3.2.1.21). Catalysed by beta-glucosidase: INP51_03125, INP51_07305, INP51_10420, INP51_11970.
  D-Fructose <=> D-Fructose 6-phosphate. ATP + D-Fructose <=> ADP + D-Fructose 6-phosphate (R00760, EC 2.7.1.4). Catalysed by fructokinase: INP51_09865.
  Sucrose <=> D-Fructose. Sucrose + H2O <=> D-Fructose + D-Glucose (R00801, EC 3.2.1.20). Catalysed by alpha-glucosidase: INP51_04345.
  Enzyme N6-(dihydrolipoyl)lysine + NAD+ <=> Enzyme N6-(lipoyl)lysine + NADH + H+ (R07618, EC 1.8.1.4). Catalysed by dihydrolipoyl dehydrogenase: lpdA.
  Sinigrin-6-phosphate + H2O <=> Allyl isothiocyanate + Sulfate + D-Glucose 6-phosphate (R13792, EC 3.2.1.86). Catalysed by 6-phospho-beta-glucosidase: INP51_08715, ascB (INP51_08770), INP51_14765.

Other genes on the map
  INP51_03975: pyruvate, phosphate dikinase [K01006; EC 2.7.9.1]
  plsX (INP51_05815): phosphate acyltransferase [K03621; EC 2.3.1.274]

This pathway is Biosynthesis of secondary metabolites - Blautia liquoris.
KEGG pathway bliq01110

Modules complete in this genome
  Lysine biosynthesis, DAP aminotransferase pathway, aspartate => lysine (M00527)
  Valine/isoleucine biosynthesis, pyruvate => valine / 2-oxobutanoate => isoleucine (M00019)
  Cysteine biosynthesis, serine => cysteine (M00021)
  Tryptophan biosynthesis, chorismate => tryptophan (M00023)
  Histidine biosynthesis, PRPP => histidine (M00026)
  Leucine biosynthesis, 2-oxoisovalerate => 2-oxoisocaproate (M00432)
  dTDP-L-Rha biosynthesis, Glc-1P => dTDP-L-Rha (M00793)

Related pathways
  Glycolysis / Gluconeogenesis; Citrate cycle (TCA cycle); Pentose phosphate pathway; Ascorbate and aldarate metabolism; Arginine biosynthesis; Purine metabolism; Alanine, aspartate and glutamate metabolism; Glycine, serine and threonine metabolism; Monobactam biosynthesis; Cysteine and methionine metabolism; Valine, leucine and isoleucine degradation; Valine, leucine and isoleucine biosynthesis; Lysine biosynthesis; Carbapenem biosynthesis; Histidine metabolism; Tryptophan metabolism; Phenylalanine, tyrosine and tryptophan biosynthesis; Novobiocin biosynthesis; Cyanoamino acid metabolism; Starch and sucrose metabolism; Streptomycin biosynthesis; Polyketide sugar unit biosynthesis; Acarbose and validamycin biosynthesis; Glycerophospholipid metabolism; Glyoxylate and dicarboxylate metabolism; Butanoate metabolism; Riboflavin metabolism; Pantothenate and CoA biosynthesis; Porphyrin metabolism; Terpenoid backbone biosynthesis; Biosynthesis of various plant secondary metabolites
